Cardiolipin Biosynthesis CL(20:0/20:4(8Z,11Z,14Z,17Z)/20:4(8Z,11Z,14Z,17Z)/22:1(13Z)) (SMP0099968, PW100991)

Organism: Drosophila melanogaster
Category: Metabolite Pathway / Metabolic

Description
Cardiolipin (CL) is an important component of the inner mitochondrial membrane where it constitutes about 20% of the total lipid composition. It is essential for the optimal function of numerous enzymes that are involved in mitochondrial energy metabolism (Wikipedia). Cardiolipin biosynthesis occurs mainly in the mitochondria, but there also exists an alternative synthesis route for CDP-diacylglycerol that takes place in the endoplasmic reticulum. This second route may supplement this pathway. All membrane-localized enzymes are coloured dark green in the image. First, dihydroxyacetone phosphate (or glycerone phosphate) from glycolysis is used by the cytosolic enzyme glycerol-3-phosphate dehydrogenase [NAD(+)] to synthesize sn-glycerol 3-phosphate. Second, the mitochondrial outer membrane enzyme glycerol-3-phosphate acyltransferase esterifies an acyl-group to the sn-1 position of sn-glycerol 3-phosphate to form 1-acyl-sn-glycerol 3-phosphate (lysophosphatidic acid or LPA). Third, the enzyme 1-acyl-sn-glycerol-3-phosphate acyltransferase converts LPA into phosphatidic acid (PA or 1,2-diacyl-sn-glycerol 3-phosphate) by esterifying an acyl-group to the sn-2 position of the glycerol backbone. PA is then transferred to the inner mitochondrial membrane to continue cardiolipin synthesis. Fourth, magnesium-dependent phosphatidate cytidylyltransferase catalyzes the conversion of PA into CDP-diacylglycerol. Fifth, CDP-diacylglycerol--glycerol-3-phosphate 3-phosphatidyltransferase synthesizes phosphatidylglycerophosphate (PGP). Sixth, phosphatidylglycerophosphatase and protein-tyrosine phosphatase dephosphorylates PGP to form phosphatidylglycerol (PG). Last, cardiolipin synthase catalyzes the synthesis of cardiolipin by transferring a phosphatidyl group from a second CDP-diacylglycerol to PG. It requires a divalent metal cation cofactor.

Reactions and transport
1. NADH + Dihydroxyacetone phosphate + Hydrogen Ion => NAD + Glycerol 3-phosphate; catalysed by Glycerol-3-phosphate dehydrogenase [NAD(+)], cytoplasmic (Gpdh)
2. Eicosanoyl-CoA + Glycerol 3-phosphate => Coenzyme A + LPA(20:0/0:0); catalysed by BcDNA.GH07066 (mino)
3. LPA(20:0/0:0) + Eicosatetraenoyl-CoA => Coenzyme A + PA(20:0/20:4(8Z,11Z,14Z,17Z)); catalysed by 1-acyl-sn-glycerol-3-phosphate acyltransferase (Agpat1)
4. Transport: PA(20:0/20:4(8Z,11Z,14Z,17Z)) [Mitochondrial Outer Membrane] => PA(20:0/20:4(8Z,11Z,14Z,17Z)) [Mitochondrial Inner Membrane]
5. PA(20:0/20:4(8Z,11Z,14Z,17Z)) + Cytidine triphosphate => CDP-DG(20:0/20:4(8Z,11Z,14Z,17Z)) + Pyrophosphate; catalysed by Phosphatidate cytidylyltransferase (CdsA-RA); EC 2.7.7.41
6. CDP-DG(20:0/20:4(8Z,11Z,14Z,17Z)) + Glycerol 3-phosphate => Cytidine monophosphate + PGP(20:0/20:4(8Z,11Z,14Z,17Z)); catalysed by CDP-diacylglycerol--glycerol-3-phosphate 3-phosphatidyltransferase (PL D); EC 2.7.8.5
7. Water + PGP(20:0/20:4(8Z,11Z,14Z,17Z)) => PG(20:0/20:4(8Z,11Z,14Z,17Z)) + Phosphate; catalysed by Phosphatidylglycerophosphatase and protein-tyrosine phosphatase 1 (PTPMT1)
8. CDP-DG(20:4(8Z,11Z,14Z,17Z)/22:1(13Z)) + PG(20:0/20:4(8Z,11Z,14Z,17Z)) => Cytidine monophosphate + CL(20:0/20:4(8Z,11Z,14Z,17Z)/20:4(8Z,11Z,14Z,17Z)/22:1(13Z)); catalysed by Probable cardiolipin synthase (CMP-forming) (CLS)

Linked pathways
Glycolysis via Dihydroxyacetone phosphate

Proteins
Phosphatidate cytidylyltransferase (CdsA-RA, B6IDT4); BcDNA.GH07066 (mino, Q9Y137); 1-acyl-sn-glycerol-3-phosphate acyltransferase (Agpat1, Q9VYJ4); Glycerol-3-phosphate dehydrogenase [NAD(+)], cytoplasmic (Gpdh, Q9VML0); CDP-diacylglycerol--glycerol-3-phosphate 3-phosphatidyltransferase (PL D, Q9VE36); Phosphatidylglycerophosphatase and protein-tyrosine phosphatase 1 (PTPMT1, Q9VCI6); Probable cardiolipin synthase (CMP-forming) (CLS, Q9VBN4)

Metabolites
CDP-DG(20:0/20:4(8Z,11Z,14Z,17Z)); CDP-DG(20:4(8Z,11Z,14Z,17Z)/22:1(13Z)); CL(20:0/20:4(8Z,11Z,14Z,17Z)/20:4(8Z,11Z,14Z,17Z)/22:1(13Z)); Coenzyme A; Cytidine monophosphate; Cytidine triphosphate; Dihydroxyacetone phosphate; Eicosanoyl-CoA; Eicosatetraenoyl-CoA; Glycerol 3-phosphate; Hydrogen Ion; LPA(20:0/0:0); NAD; NADH; PA(20:0/20:4(8Z,11Z,14Z,17Z)); PG(20:0/20:4(8Z,11Z,14Z,17Z)); PGP(20:0/20:4(8Z,11Z,14Z,17Z)); Phosphate; Pyrophosphate; Water

References
PMID 21676256, PMID 22409430, PMID 21985965, PMID 10731132, PMID 12537568, PMID 12537572